Lactobacillus fermentum L930BB (Tjmoutinho/Lactobacillus): Purine metabolism
Organism: Limosilactobacillus fermentum L930BB
46 reactions and 49 genes.
The model file names no subsystems; reactions are grouped by the subsystem or pathway that their identifiers have in BiGG, VMH, KEGG or MetaCyc, so a group may be only a fragment of its pathway.

1. ATP phosphohydrolase (protein-secreting), EC 3.6.1.15, 3.6.1.3, 3.6.1.5
   H2O + ATP -> ADP + Phosphate + H+  (cytosol)
   Genes: 1407052_._3_._peg_._1913 or 1407052_._3_._peg_._449

2. guanosine-3',5'-bis(diphosphate) 3'-diphosphohydrolase, EC 3.1.7.2
   H2O + Guanosine 3',5'-bis(diphosphate) -> PPi + GDP  (cytosol)
   Genes: 1407052_._3_._peg_._255

3. ATP:AMP phosphotransferase, EC 2.7.4.3
   ATP + AMP + H+ <-> 2 ADP  (cytosol)
   Genes: 1407052_._3_._peg_._1275

4. 2'-Deoxyguanosine 5'-triphosphate:oxydized-thioredoxin 2'-oxidoreductase, EC 1.17.4.2
   GTP + trdrd -> H2O + dGTP + trdox  (cytosol)
   Genes: 1407052_._3_._peg_._727

5. ATP:dGDP phosphotransferase, EC 2.7.4.6
   ATP + dGDP <-> ADP + dGTP  (cytosol)
   Genes: 1407052_._3_._peg_._847

6. ATP:deoxyguanosine 5'-phosphotransferase, EC 2.7.1.113
   ATP + Deoxyguanosine <-> ADP + H+ + dGMP  (cytosol)
   Genes: ((1407052_._3_._peg_._1487 or 1407052_._3_._peg_._283) and (1407052_._3_._peg_._1487 or 1407052_._3_._peg_._283)) or (1407052_._3_._peg_._1487 or 1407052_._3_._peg_._283)

7. ATP:(d)GMP phosphotransferase, EC 2.7.4.12, 2.7.4.8
   ATP + H+ + dGMP <-> ADP + dGDP  (cytosol)
   Genes: 1407052_._3_._peg_._1704 or 1407052_._3_._peg_._1704

8. Adenosine ribohydrolase, EC 3.2.2.1, 3.2.2.7, 3.2.2.8
   H2O + Adenosine <-> D-Ribose + Adenine  (cytosol)
   Genes: 1407052_._3_._peg_._464

9. Xanthosine ribohydrolase, EC 3.2.2.1, 3.2.2.8
   H2O + Xanthosine <-> D-Ribose + XAN  (cytosol)
   Genes: 1407052_._3_._peg_._464

10. Inosine ribohydrolase, EC 3.2.2.1, 3.2.2.2, 3.2.2.8
   H2O + Inosine <-> D-Ribose + HYXN  (cytosol)
   Genes: 1407052_._3_._peg_._464

11. Guanosine ribohydrolase, EC 3.2.2.1, 3.2.2.8
   H2O + Guanosine <-> D-Ribose + Guanine  (cytosol)
   Genes: 1407052_._3_._peg_._464

12. GMP:diphosphate 5-phospho-alpha-D-ribosyltransferase, EC 2.4.2.22, 2.4.2.7, 2.4.2.8
   PRPP + Guanine -> PPi + H+ + GMP  (cytosol)
   Genes: 1407052_._3_._peg_._861

13. inosine-5'-phosphate:NADP+ oxidoreductase (aminating), EC 1.6.6.8, 1.7.1.7
   NADPH + 2 H+ + GMP -> NADP + NH3 + IMP  (cytosol)
   Genes: 1407052_._3_._peg_._129

14. IMP:L-aspartate ligase (GDP-forming), EC 6.3.4.4
   GTP + L-Aspartate + IMP -> Phosphate + GDP + 2 H+ + Adenylosuccinate  (cytosol)
   Genes: 1407052_._3_._peg_._130

15. N6-(1,2-dicarboxyethyl)AMP AMP-lyase (fumarate-forming), EC 4.3.2.2
   Adenylosuccinate <-> AMP + Fumarate  (cytosol)
   Genes: 1407052_._3_._peg_._1372 or 1407052_._3_._peg_._1372

16. 1-(5'-Phosphoribosyl)-5-amino-4-(N-succinocarboxamide)-imidazole AMP-lyase, EC 4.3.2.2
   SAICAR <-> H+ + Fumarate + AICAR  (cytosol)
   Genes: 1407052_._3_._peg_._1372 or 1407052_._3_._peg_._1372

17. 10-Formyltetrahydrofolate:5'-phosphoribosyl-5-amino-4-imidazolecarboxamide formyltransferase, EC 2.1.2.3
   10-Formyltetrahydrofolate + AICAR <-> Tetrahydrofolate + FAICAR  (cytosol)
   Genes: 1407052_._3_._peg_._1094 and 1407052_._3_._peg_._1094

18. 10-Formyltetrahydrofolate:5'-phosphoribosylglycinamide formyltransferase, EC 2.1.2.2
   10-Formyltetrahydrofolate + GAR <-> H+ + Tetrahydrofolate + N-Formyl-GAR  (cytosol)
   Genes: 1407052_._3_._peg_._1095 or 1407052_._3_._peg_._1095

19. 5'-Phosphoribosylformylglycinamide:L-glutamine amido-ligase (ADP-forming), EC 6.3.5.3
   H2O + ATP + L-Glutamine + N-Formyl-GAR -> ADP + Phosphate + L-Glutamate + H+ + 5'-Phosphoribosylformylglycinamidine  (cytosol)
   Genes: (1407052_._3_._peg_._1101 or 1407052_._3_._peg_._1366) and 1407052_._3_._peg_._1367 and 1407052_._3_._peg_._1368

20. 2-(Formamido)-N1-(5-phosphoribosyl)acetamidine cyclo-ligase (ADP-forming), EC 6.3.3.1
   ATP + 5'-Phosphoribosylformylglycinamidine <-> ADP + Phosphate + H+ + AIR  (cytosol)
   Genes: 1407052_._3_._peg_._1096 or 1407052_._3_._peg_._1096

21. IMP 1,2-hydrolase (decyclizing), EC 2.1.2.3, 3.5.4.10
   H2O + IMP <-> FAICAR  (cytosol)
   Genes: 1407052_._3_._peg_._1094 and 1407052_._3_._peg_._1094

22. IMP:NAD+ oxidoreductase, EC 1.1.1.205
   H2O + NAD + IMP <-> NADH + H+ + XMP  (cytosol)
   Genes: 1407052_._3_._peg_._1690

23. ATP:GMP phosphotransferase, EC 2.7.4.8
   ATP + H+ + GMP <-> ADP + GDP  (cytosol)
   Genes: 1407052_._3_._peg_._1704 or 1407052_._3_._peg_._1704

24. Guanine aminohydrolase, EC 3.5.4.3
   H2O + H+ + Guanine -> NH3 + XAN  (cytosol)
   Genes: 1407052_._3_._peg_._564

25. XMP:pyrophosphate phosphoribosyltransferase, EC 2.4.2.22, 2.4.2.8
   PRPP + XAN -> PPi + H+ + XMP  (cytosol)
   Genes: 1407052_._3_._peg_._861 or 1407052_._3_._peg_._1259

26. IMP:diphosphate phospho-D-ribosyltransferase, EC 2.4.2.8
   PRPP + HYXN -> PPi + H+ + IMP  (cytosol)
   Genes: 1407052_._3_._peg_._861

27. AMP:diphosphate phospho-D-ribosyltransferase, EC 2.4.2.7, 2.4.2.8
   PRPP + Adenine -> PPi + AMP + H+  (cytosol)
   Genes: 1407052_._3_._peg_._185 or 1407052_._3_._peg_._622

28. 5-phosphoribosylamine:diphosphate phospho-alpha-D-ribosyltransferase (glutamate-amidating), EC 2.4.2.14
   H2O + L-Glutamine + PRPP -> PPi + L-Glutamate + H+ + 5-Phosphoribosylamine  (cytosol)
   Genes: 1407052_._3_._peg_._1097 or 1407052_._3_._peg_._1098 or 1407052_._3_._peg_._1099 or 1407052_._3_._peg_._1100 or 1407052_._3_._peg_._1365

29. 5-Phospho-D-ribosylamine:glycine ligase (ADP-forming), EC 6.3.4.13
   ATP + Glycine + 5-Phosphoribosylamine -> ADP + Phosphate + H+ + GAR  (cytosol)
   Genes: 1407052_._3_._peg_._1093

30. ATP:GDP phosphotransferase, EC 2.7.4.6
   ATP + GDP <-> ADP + GTP  (cytosol)
   Genes: 1407052_._3_._peg_._847

31. 1-(5-Phosphoribosyl)-5-amino-4-carboxyimidazole:L-aspartate ligase (ADP-forming), EC 6.3.2.6
   ATP + L-Aspartate + 5'-Phosphoribosyl-4-carboxy-5-aminoimidazole -> ADP + Phosphate + H+ + SAICAR  (cytosol)
   Genes: 1407052_._3_._peg_._1369 or 1407052_._3_._peg_._1096

32. ATP:IDP phosphotransferase, EC 2.7.4.6
   ATP + IDP <-> ADP + ITP  (cytosol)
   Genes: 1407052_._3_._peg_._847

33. ADPribose ribophosphohydrolase, EC 3.6.1.-, 3.6.1.13, 3.6.1.21
   H2O + ADPribose -> AMP + 2 H+ + ribose-5-phosphate  (cytosol)
   Genes: 1407052_._3_._peg_._1556 or 1407052_._3_._peg_._629

34. ATP:deoxyadenosine 5'-phosphotransferase, EC 2.7.1.76
   ATP + Deoxyadenosine <-> ADP + H+ + dAMP  (cytosol)
   Genes: (1407052_._3_._peg_._1487 or 1407052_._3_._peg_._283) and (1407052_._3_._peg_._1487 or 1407052_._3_._peg_._283)

35. ATP:dAMP phosphotransferase, EC 2.7.4.11, 2.7.4.3
   ATP + H+ + dAMP <-> ADP + dADP  (cytosol)
   Genes: 1407052_._3_._peg_._1275

36. ATP:dADP phosphotransferase, EC 2.7.4.6
   ATP + dADP <-> ADP + dATP  (cytosol)
   Genes: 1407052_._3_._peg_._847

37. 2'-Deoxyadenosine 5'-diphosphate:oxidized-thioredoxin 2'-oxidoreductase, EC 1.17.4.1
   ADP + trdrd -> H2O + dADP + trdox  (cytosol)
   Genes: (1407052_._3_._peg_._1188 or 1407052_._3_._peg_._1189 or 1407052_._3_._peg_._982) and (1407052_._3_._peg_._1190 or 1407052_._3_._peg_._981) and (1407052_._3_._peg_._1191 or 1407052_._3_._peg_._1223)

38. ATP:GTP 3'-diphosphotransferase, EC 2.7.6.5
   ATP + GTP <-> AMP + 2 H+ + Guanosine 5'-triphosphate,3'-diphosphate  (cytosol)
   Genes: 1407052_._3_._peg_._255 or (1407052_._3_._peg_._1530 or 1407052_._3_._peg_._442)

39. ATP:adenosine 5'-phosphotransferase, EC 2.7.1.20, 2.7.1.74
   ATP + Adenosine <-> ADP + AMP + H+  (cytosol)
   Genes: 1407052_._3_._peg_._1457

40. 2'-Deoxyguanosine 5'-diphosphate:oxidized-thioredoxin 2'-oxidoreductase, EC 1.17.4.1
   GDP + trdrd -> H2O + dGDP + trdox  (cytosol)
   Genes: (1407052_._3_._peg_._1188 or 1407052_._3_._peg_._1189 or 1407052_._3_._peg_._982) and (1407052_._3_._peg_._1190 or 1407052_._3_._peg_._981) and (1407052_._3_._peg_._1191 or 1407052_._3_._peg_._1223)

41. ATP:carbamate phosphotransferase, EC 2.7.2.2
   ATP + CO2 + NH3 <-> ADP + 2 H+ + Carbamoylphosphate  (cytosol)
   Genes: 1407052_._3_._peg_._545 or 1407052_._3_._peg_._960

42. 5-Hydroxyisourate amidohydrolase, EC 3.5.2.17
   H2O + 5-Hydroxyisourate -> H+ + 5-Hydroxy-2-oxo-4-ureido-2,5-dihydro-1H-imidazole-5-carboxylate  (cytosol)
   Genes: 1407052_._3_._peg_._1745

43. rxn04457
   5-Hydroxy-2-oxo-4-ureido-2,5-dihydro-1H-imidazole-5-carboxylate -> CO2 + (R)-Allantoin  (cytosol)

44. allantoate amidinohydrolase (decarboxylating), EC 3.5.3.9
   H2O + 2 H+ + Allantoate -> CO2 + NH3 + Ureidoglycine  (cytosol)
   Genes: 1407052_._3_._peg_._896

45. Ureidoglycine aminohydrolase, EC 3.5.3.-, 3.5.3.26
   H2O + Ureidoglycine <-> NH3 + Ureidoglycolate  (cytosol)
   Genes: 1407052_._3_._peg_._896

46. 2'-Deoxyadenosine 5'-triphosphate:oxydized-thioredoxin 2'-oxidoreductase, EC 1.17.4.2
   ATP + trdrd -> H2O + dATP + trdox  (cytosol)
   Genes: 1407052_._3_._peg_._727